Cardiolipin Biosynthesis CL(i-12:0/15:0/i-16:0/21:0) (SMP0679751)

Organism: Rattus norvegicus
Category: Metabolite Pathway / Metabolic
Propagated by homology from SMP0232530

Description:
Cardiolipin (CL) is an important component of the inner mitochondrial membrane where it constitutes about 20% of the total lipid composition. It is essential for the optimal function of numerous enzymes that are involved in mitochondrial energy metabolism (Wikipedia). Cardiolipin biosynthesis occurs mainly in the mitochondria, but there also exists an alternative synthesis route for CDP-diacylglycerol that takes place in the endoplasmic reticulum. This second route may supplement this pathway. All membrane-localized enzymes are coloured dark green in the image. First, dihydroxyacetone phosphate (or glycerone phosphate) from glycolysis is used by the cytosolic enzyme glycerol-3-phosphate dehydrogenase [NAD(+)] to synthesize sn-glycerol 3-phosphate. Second, the mitochondrial outer membrane enzyme glycerol-3-phosphate acyltransferase esterifies an acyl-group to the sn-1 position of sn-glycerol 3-phosphate to form 1-acyl-sn-glycerol 3-phosphate (lysophosphatidic acid or LPA). Third, the enzyme 1-acyl-sn-glycerol-3-phosphate acyltransferase converts LPA into phosphatidic acid (PA or 1,2-diacyl-sn-glycerol 3-phosphate) by esterifying an acyl-group to the sn-2 position of the glycerol backbone. PA is then transferred to the inner mitochondrial membrane to continue cardiolipin synthesis. Fourth, magnesium-dependent phosphatidate cytidylyltransferase catalyzes the conversion of PA into CDP-diacylglycerol. Fifth, CDP-diacylglycerol--glycerol-3-phosphate 3-phosphatidyltransferase synthesizes phosphatidylglycerophosphate (PGP). Sixth, phosphatidylglycerophosphatase and protein-tyrosine phosphatase dephosphorylates PGP to form phosphatidylglycerol (PG). Last, cardiolipin synthase catalyzes the synthesis of cardiolipin by transferring a phosphatidyl group from a second CDP-diacylglycerol to PG. It requires a divalent metal cation cofactor.

References:
PMID 15057822, PMID 22673903, PMID 15489334, PMID 15632090